One subsystem of Generated by homology with MetaCyc database (JunGeng/Microbiota-D3), a genome-scale metabolic model of Anaerostipes caccae L1-92: 4 reactions and 8 genes.

1. 2,3-bisphosphoglycerate-independent phosphoglycerate mutase;2,3-bisphosphoglycerate-dependent phosphoglycerate mutase;cofactor-independent phosphoglycerate mutase, EC 5.4.2.12
   2-phospho-D-glycerate <=> 3-phospho-D-glycerate  (system)
   Genes: WP_006568554.1 or gpmI

2. enolase;phosphoglycerate enolase;phosphopyruvate hydratase, EC 4.2.1.11
   2-phospho-D-glycerate <=> phosphoenolpyruvate + H2O  (system)
   Genes: eno or WP_006566916.1 or WP_039946055.1

3. pyruvate kinase, EC 2.7.1.40
   ADP + phosphoenolpyruvate + H+ => ATP + pyruvate  (system)
   Genes: WP_006565881.1

4. pyruvate dehydrogenase
   CoA + NAD+ + pyruvate => acetyl-CoA + CO2 + NADH  (system)
   Genes: WP_006566971.1 or WP_006566973.1

Genes: WP_006568554.1, gpmI, eno, WP_006566916.1, WP_039946055.1, WP_006566971.1, WP_006566973.1, WP_006565881.1

Subsystem: photosynthetic 3-hydroxybutanoate biosynthesis (engineered)